# De Novo Triacylglycerol Biosynthesis TG(i-20:0/i-16:0/i-22:0) (SMP0103924, PW104964)

Organism: Mus musculus
Category: Metabolic

## Summary
A triglyceride (TG, triacylglycerol, TAG, or triacylglyceride) is an ester derived from glycerol and three fatty acids. Triglycerides are the main constituents of body fat in humans and other animals, as well as vegetable fat. They are also present in the blood to enable the bidirectional transference of adipose fat and blood glucose from the liver, and are a major component of human skin oils (Wikipedia). De novo biosynthesis of triglycerides is also known as the phosphatidic acid pathway, and it is mainly associated with the liver and adipose tissue. All membrane-localized enzymes are coloured dark green in the image. First, dihydroxyacetone phosphate (or glycerone phosphate) from glycolysis is used by the cytosolic enzyme glycerol-3-phosphate dehydrogenase [NAD(+)] to synthesize sn-glycerol 3-phosphate. Second, the mitochondrial outer membrane enzyme glycerol-3-phosphate acyltransferase esterifies an acyl-group to the sn-1 position of sn-glycerol 3-phosphate to form 1-acyl-sn-glycerol 3-phosphate (lysophosphatidic acid or LPA). The next three steps are localized to the endoplasmic reticulum membrane. The enzyme 1-acyl-sn-glycerol-3-phosphate acyltransferase converts LPA into phosphatidic acid (1,2-diacyl-sn-glycerol 3-phosphate) by esterifying an acyl-group to the sn-2 position of the glycerol backbone. Next, magnesium-dependent phosphatidate phosphatase catalyzes the conversion of phosphatidic acid into diacylglycerol. Last, the enzyme diacylglycerol O-acyltransferase synthesizes triacylglycerol from diacylglycerol and a fatty acyl-CoA.

## Proteins
Diacylglycerol O-acyltransferase 1 (Dgat1, Q9Z2A7); Glycerol-3-phosphate acyltransferase 1, mitochondrial (Gpam, Q61586); Phosphatidate phosphatase LPIN1 (Lpin1, Q91ZP3); 1-acyl-sn-glycerol-3-phosphate acyltransferase beta (Agpat2, Q8K3K7); Glycerol-3-phosphate dehydrogenase [NAD(+)], cytoplasmic (Gpd1, P13707)

## Metabolites
Coenzyme A; DG(i-20:0/i-16:0/0:0); Dihydroxyacetone phosphate; Glycerol 3-phosphate; Hydrogen Ion; Isodocosanoyl-CoA; Isoeicosanoyl-CoA; Isohexadecanoyl-CoA; LPA(i-20:0/0:0); NAD; NADH; PA(i-20:0/i-16:0); Phosphate; TG(i-20:0/i-16:0/i-22:0); Water

## Reactions
1. NADH + Dihydroxyacetone phosphate + Hydrogen Ion => NAD + Glycerol 3-phosphate; catalyst: Glycerol-3-phosphate dehydrogenase [NAD(+)], cytoplasmic (Gpd1)
2. Isoeicosanoyl-CoA + Glycerol 3-phosphate => Coenzyme A + LPA(i-20:0/0:0); catalyst: Glycerol-3-phosphate acyltransferase 1, mitochondrial (Gpam)
3. Transport: LPA(i-20:0/0:0) [Mitochondrial Outer Membrane] => LPA(i-20:0/0:0) [Endoplasmic Reticulum Membrane]
4. LPA(i-20:0/0:0) + Isohexadecanoyl-CoA => Coenzyme A + PA(i-20:0/i-16:0); catalyst: 1-acyl-sn-glycerol-3-phosphate acyltransferase beta (Agpat2)
5. Water + PA(i-20:0/i-16:0) => DG(i-20:0/i-16:0/0:0) + Phosphate; catalyst: Phosphatidate phosphatase LPIN1 (Lpin1)
6. DG(i-20:0/i-16:0/0:0) + Isodocosanoyl-CoA => Coenzyme A + TG(i-20:0/i-16:0/i-22:0); catalyst: Diacylglycerol O-acyltransferase 1 (Dgat1)

## Linked pathways
Glycolysis via Dihydroxyacetone phosphate